5-aminoimidazole ribonucleotide biosynthesis I in Veillonella parvula DSM 2008
Subsystem of Generated by homology with MetaCyc database (JunGeng/Microbiota-D3), a genome-scale metabolic model of Veillonella parvula DSM 2008. It holds 4 reactions and 4 genes.

1. phosphoribosylaminemdashglycine ligase;phosphoribosylglycinamidine synthetase;phosphoribosylglycinamide ligase, EC 6.3.4.13
   5-phospho-beta-D-ribosylamine + ATP + glycine → N1-(5-phospho-beta-D-ribosyl)glycinamide + ADP + H+ + phosphate  (system)
   Genes: purN [WP_012863932.1] or purD [WP_012863934.1]

2. phosphoribosylglycinamide formyltransferase, EC 2.1.2.2
   N1-(5-phospho-beta-D-ribosyl)glycinamide + FORMYL-THF-GLU-N ⇌ N2-formyl-N1-(5-phospho-beta-D-ribosyl)glycinamide + H+ + H4PteGlun  (system)
   Genes: purN [WP_012863932.1]

3. phosphoribosylformylglycinamidine cyclo-ligase;phosphoribosylformylglycinamide cyclo-ligase;phosphoribosylaminoimidazole synthetase, EC 6.3.3.1
   2-(formamido)-N1-(5-phospho-beta-D-ribosyl)acetamidine + ATP → 5-amino-1-(5-phospho-beta-D-ribosyl)imidazole + ADP + H+ + phosphate  (system)
   Genes: purM [WP_012863931.1] or purN [WP_012863932.1]

4. amidophosphoribosyltransferase;phosphoribosylpyrophosphate amidotransferase, EC 2.4.2.14
   5-phospho-beta-D-ribosylamine + L-glutamate + diphosphate ⇌ L-glutamine + 5-phospho-alpha-D-ribose 1-diphosphate + H2O  (system)
   Genes: purF [WP_012863930.1]

Genes: purN, purD, purM, purF